Pathway: Biosynthesis of secondary metabolites - Mannheimia haemolytica USDA-ARS-USMARC-183 (part 2 of 2)
KEGG pathway mhq01110
Organism: Mannheimia haemolytica USDA-ARS-USMARC-183 (Prokaryotes > Bacteria > other Gammaproteobacteria > Mannheimia)
The steps and any description are KEGG's general ones. This genome's genes are matched to them by orthology.

## Further reactions
- L-Methionine <=> S-Adenosyl-L-methionine. Orthophosphate + Diphosphate + S-Adenosyl-L-methionine <=> ATP + L-Methionine + H2O (R00177, EC 2.5.1.6). Catalysed by S-adenosylmethionine synthetase: metK (D650_20600).
- dTDP-glucose <=> dTDP-4-oxo-6-deoxy-D-glucose. dTDP-glucose <=> dTDP-4-oxo-6-deoxy-D-glucose + H2O (R06513, EC 4.2.1.46). Catalysed by dTDP-glucose 4,6-dehydratase: rfbB (D650_23780).
- L-Arogenate <=> L-Phenylalanine. L-Arogenate <=> L-Phenylalanine + H2O + CO2 (R00691, EC 4.2.1.51). Catalysed by chorismate mutase / prephenate dehydratase: D650_21640.
- trans,trans-Farnesyl diphosphate <=> di-trans,poly-cis-Undecaprenyl diphosphate. trans,trans-Farnesyl diphosphate + 8 Isopentenyl diphosphate <=> di-trans,poly-cis-Undecaprenyl diphosphate + 8 Diphosphate (R06447, EC 2.5.1.31). Catalysed by undecaprenyl diphosphate synthase: D650_17480.
- trans,trans-Farnesyl diphosphate <=> all-trans-Octaprenyl diphosphate. trans,trans-Farnesyl diphosphate + 5 Isopentenyl diphosphate <=> all-trans-Octaprenyl diphosphate + 5 Diphosphate (R09248, EC 2.5.1.90). Catalysed by octaprenyl-diphosphate synthase: D650_3620.
- Acyl-carrier protein + Malonyl-CoA <=> Malonyl-[acyl-carrier protein]. Malonyl-CoA + Acyl-carrier protein <=> CoA + Malonyl-[acyl-carrier protein] (R01626, EC 2.3.1.39). Catalysed by [acyl-carrier-protein] S-malonyltransferase: fabD (D650_3600).
- Acetyl-CoA <=> Malonyl-CoA. ATP + Acetyl-CoA + HCO3- <=> ADP + Orthophosphate + Malonyl-CoA (R00742, EC 6.4.1.2). Catalysed by acetyl-CoA carboxylase, biotin carboxylase subunit: accC (D650_25520); acetyl-CoA carboxylase carboxyl transferase subunit alpha: D650_1900; acetyl-CoA carboxylase carboxyl transferase subunit beta: D650_11590; acetyl-CoA carboxylase biotin carboxyl carrier protein: accB (D650_25510).
- Malonyl-CoA <=> Dodecanoyl-[acyl-carrier protein]. Malonyl-CoA + Acetyl-CoA <=> Dodecanoyl-[acyl-carrier protein] (R11671). Catalysed by 3-oxoacyl-[acyl-carrier protein] reductase: D650_2180, fabG (D650_3580); enoyl-[acyl-carrier protein] reductase I: D650_12560; [acyl-carrier-protein] S-malonyltransferase: fabD.
- L-Aspartate <=> Oxaloacetate. L-Aspartate + 2-Oxoglutarate <=> Oxaloacetate + L-Glutamate (R00355, EC 2.6.1.1). Catalysed by aspartate aminotransferase: D650_11570.
- Oxaloacetate <=> Phosphoenolpyruvate. ATP + Oxaloacetate <=> ADP + Phosphoenolpyruvate + CO2 (R00341, EC 4.1.1.49). Catalysed by phosphoenolpyruvate carboxykinase (ATP): pckA (D650_17450).
- Phosphoenolpyruvate + Glycerone <=> Pyruvate + Glycerone phosphate (R01012, EC 2.7.1.121). Catalysed by phosphoenolpyruvate---glycerone phosphotransferase subunit DhaK: D650_7020.
- Pyruvate <=> Phosphoenolpyruvate. ATP + Pyruvate <=> ADP + Phosphoenolpyruvate (R00200, EC 2.7.1.40). Catalysed by pyruvate kinase: pyk (D650_7250).
- Pyruvate <=> Acetyl-CoA. Pyruvate + CoA + NAD+ <=> Acetyl-CoA + CO2 + NADH + H+ (R00209, EC 1.2.1.104). Catalysed by pyruvate dehydrogenase E1 component: aceE (D650_16000); dihydrolipoyl dehydrogenase: lpdA; pyruvate dehydrogenase E2 component (dihydrolipoyllysine-residue acetyltransferase): aceF (D650_15990).
- 4-Coumarate <=> 4-Hydroxystyrene. 4-Coumarate <=> 4-Hydroxystyrene + CO2 (R02952, EC 4.1.1.102). Catalysed by flavin prenyltransferase: D650_15440.
- L-Tyrosine <=> 3-(4-Hydroxyphenyl)pyruvate. L-Tyrosine + 2-Oxoglutarate <=> 3-(4-Hydroxyphenyl)pyruvate + L-Glutamate (R00734, EC 2.6.1.1, 2.6.1.9). Catalysed by aspartate aminotransferase: D650_11570; histidinol-phosphate aminotransferase: D650_15890, D650_4600.
- Dimethylallyl diphosphate <=> tRNA containing 6-isopentenyladenosine. Dimethylallyl diphosphate + tRNA adenine <=> Diphosphate + tRNA containing 6-isopentenyladenosine (R01122, EC 2.5.1.75). Catalysed by tRNA dimethylallyltransferase: D650_3490.
- Dimethylallyl diphosphate <=> 1-Hydroxy-2-methyl-2-butenyl 4-diphosphate. Dimethylallyl diphosphate + 2 Oxidized ferredoxin + H2O <=> 1-Hydroxy-2-methyl-2-butenyl 4-diphosphate + 2 Reduced ferredoxin + 2 H+ (R08210, EC 1.17.7.4). Catalysed by 4-hydroxy-3-methylbut-2-en-1-yl diphosphate reductase: D650_26210.
- Menaquinone <=> Menaquinol. Menaquinone + H+ + NADH <=> Menaquinol + NAD+ (R02964, EC 1.6.5.2). Catalysed by NAD(P)H dehydrogenase (quinone): D650_24740.
- Phylloquinol <=> Phylloquinone. Phylloquinone + NADH + H+ <=> Phylloquinol + NAD+ (R03816, EC 1.6.5.2). Catalysed by NAD(P)H dehydrogenase (quinone): D650_24740.
- L-Valine <=> 3-Methyl-2-oxobutanoic acid. L-Valine + Pyruvate <=> 3-Methyl-2-oxobutanoic acid + L-Alanine (R01215, EC 2.6.1.66). Catalysed by alanine-synthesizing transaminase: D650_7960.
- 2-Oxoglutarate <=> Succinyl-CoA. 2-Oxoglutarate + CoA + NAD+ <=> Succinyl-CoA + CO2 + NADH + H+ (R08549, EC 1.2.1.105). Catalysed by 2-oxoglutarate dehydrogenase E1 component: sucA (D650_13340); dihydrolipoyl dehydrogenase: lpdA; 2-oxoglutarate dehydrogenase E2 component (dihydrolipoamide succinyltransferase): D650_13350.
- L-Glutamate <=> L-Glutamyl 5-phosphate. ATP + L-Glutamate <=> ADP + L-Glutamyl 5-phosphate (R00239, EC 2.7.2.11). Catalysed by glutamate 5-kinase: D650_18410.
- L-Glutamate <=> N-Acetyl-L-glutamate. Acetyl-CoA + L-Glutamate <=> CoA + N-Acetyl-L-glutamate (R00259, EC 2.3.1.1). Catalysed by amino-acid N-acetyltransferase: D650_11080.
- N-Acetyl-L-glutamate <=> N-Acetyl-L-glutamate 5-phosphate. ATP + N-Acetyl-L-glutamate <=> ADP + N-Acetyl-L-glutamate 5-phosphate (R02649, EC 2.7.2.8). Catalysed by acetylglutamate kinase: argB (D650_8220).
- L-Glutamate + L-Aspartate 4-semialdehyde <=> 2-Oxoglutarate + L-2,4-Diaminobutanoate (R06977, EC 2.6.1.76). Catalysed by diaminobutyrate-2-oxoglutarate transaminase: D650_24770.
- Links L-2,4-Diaminobutanoate and 1,3-Diaminopropane. L-2,4-Diaminobutanoate <=> 1,3-Diaminopropane + CO2 (R07650, EC 4.1.1.86). Catalysed by L-2,4-diaminobutyrate decarboxylase: D650_24760.
- Uroporphyrinogen I <=> Coproporphyrinogen I. Uroporphyrinogen I <=> Coproporphyrinogen I + 4 CO2 (R04972, EC 4.1.1.37). Catalysed by uroporphyrinogen decarboxylase: D650_5250.
- Heme <=> Biliverdin-IX-delta. Heme + 3 Reduced acceptor + 3 Oxygen <=> Biliverdin-IX-delta + CO + Fe2+ + 3 Acceptor + 3 H2O (R11816, EC 1.14.99.58). Catalysed by heme oxygenase (biliverdin-IX-beta and delta-forming): hutZ (D650_22840).
- 3-Phospho-D-glycerate <=> 3-Phospho-D-glyceroyl phosphate. ATP + 3-Phospho-D-glycerate <=> ADP + 3-Phospho-D-glyceroyl phosphate (R01512, EC 2.7.2.3). Catalysed by phosphoglycerate kinase: pgk (D650_7610).
- 3-Phospho-D-glycerate <=> 3-Phosphonooxypyruvate. 3-Phospho-D-glycerate + NAD+ <=> 3-Phosphonooxypyruvate + NADH + H+ (R01513, EC 1.1.1.95). Catalysed by D-3-phosphoglycerate dehydrogenase / 2-oxoglutarate reductase: D650_23610.
- L-Serine <=> Pyruvate. L-Serine <=> Pyruvate + Ammonia (R00220, EC 4.3.1.17, 4.3.1.19). Catalysed by L-serine dehydratase: D650_19890; threonine dehydratase: ilvA (D650_23640).
- L-Serine <=> O-Phospho-L-serine. O-Phospho-L-serine + H2O <=> L-Serine + Orthophosphate (R00582, EC 3.1.3.3). Catalysed by phosphoserine phosphatase: serB (D650_5950).
- O-Phospho-L-serine <=> 3-Phosphonooxypyruvate. O-Phospho-L-serine + 2-Oxoglutarate <=> 3-Phosphonooxypyruvate + L-Glutamate (R04173, EC 2.6.1.52). Catalysed by phosphoserine aminotransferase: D650_15840.
- L-Cystathionine <=> L-Homocysteine. L-Cystathionine + H2O <=> L-Homocysteine + Ammonia + Pyruvate (R01286, EC 4.4.1.13). Catalysed by cysteine-S-conjugate beta-lyase: D650_19640.
- L-Homocysteine <=> L-Methionine. 5-Methyltetrahydrofolate + L-Homocysteine <=> Tetrahydrofolate + L-Methionine (R00946, EC 2.1.1.13). Catalysed by 5-methyltetrahydrofolate--homocysteine methyltransferase: D650_21520.
- 2-(2'-Methylthio)ethylmalic acid <=> 3-(2'-Methylthio)ethylmalic acid (R08620, EC 4.2.1.170). Catalysed by 3-isopropylmalate/(R)-2-methylmalate dehydratase large subunit: leuC.
- 2-Oxo-5-methylthiopentanoic acid <=> Homomethionine. 2-Oxo-5-methylthiopentanoic acid + L-Amino acid <=> Homomethionine + 2-Oxo acid (R08622, EC 2.6.1.-). Catalysed by branched-chain amino acid aminotransferase: D650_7340.
- L-Homocysteine <=> L-Methionine. 5-Methyltetrahydropteroyltri-L-glutamate + L-Homocysteine <=> Tetrahydropteroyltri-L-glutamate + L-Methionine (R04405, EC 2.1.1.14). Catalysed by 5-methyltetrahydropteroyltriglutamate--homocysteine methyltransferase: D650_6330.
- D-Glycerate <=> 2-Phospho-D-glycerate. D-Glycerate + ATP <=> 2-Phospho-D-glycerate + ADP (R08572, EC 2.7.1.165). Catalysed by glycerate 2-kinase: D650_1760.
- 2-Phospho-D-glycerate <=> Phosphoenolpyruvate. 2-Phospho-D-glycerate <=> Phosphoenolpyruvate + H2O (R00658, EC 4.2.1.11). Catalysed by enolase 1/2/3: eno (D650_20250).
- 2-Phospho-D-glycerate <=> 3-Phospho-D-glycerate (R01518, EC 5.4.2.11). Catalysed by 2,3-bisphosphoglycerate-dependent phosphoglycerate mutase: D650_14040.
- Ammonia <=> L-Glutamine. L-Glutamine + H2O <=> L-Glutamate + Ammonia (R00256, EC 6.3.5.5). Catalysed by carbamoyl-phosphate synthase large subunit: carB; carbamoyl-phosphate synthase small subunit: D650_340.
- L-Proline <=> (S)-1-Pyrroline-5-carboxylate. L-Proline + NAD+ <=> (S)-1-Pyrroline-5-carboxylate + NADH + H+ (R01248, EC 1.5.1.2). Catalysed by pyrroline-5-carboxylate reductase: D650_5420.
- L-Proline <=> (S)-1-Pyrroline-5-carboxylate. L-Proline + NADP+ <=> (S)-1-Pyrroline-5-carboxylate + NADPH + H+ (R01251, EC 1.5.1.2). Catalysed by pyrroline-5-carboxylate reductase: D650_5420.
- L-Proline <=> (S)-1-Pyrroline-5-carboxylate. L-Proline + Quinone <=> (S)-1-Pyrroline-5-carboxylate + Hydroquinone (R01253, EC 1.5.5.2). Catalysed by RHH-type transcriptional regulator, proline utilization regulon repressor / proline dehydrogenase / delta 1-pyrroline-5-carboxylate dehydrogenase: D650_25100.
- ATP + Glycerol <=> ADP + sn-Glycerol 3-phosphate (R00847, EC 2.7.1.30). Catalysed by glycerol kinase: glpK (D650_26670).
- CDP-diacylglycerol <=> Phosphatidylserine. CDP-diacylglycerol + L-Serine <=> CMP + Phosphatidylserine (R01800, EC 2.7.8.8). Catalysed by CDP-diacylglycerol---serine O-phosphatidyltransferase: pssA (D650_23520).
- Phosphatidylserine <=> Phosphatidylethanolamine. Phosphatidylserine <=> Phosphatidylethanolamine + CO2 (R02055, EC 4.1.1.65). Catalysed by phosphatidylserine decarboxylase: psd (D650_18440), psd (D650_4210).
- Phosphatidate <=> CDP-diacylglycerol. CTP + Phosphatidate <=> Diphosphate + CDP-diacylglycerol (R01799, EC 2.7.7.41). Catalysed by phosphatidate cytidylyltransferase: D650_17490.
- Phosphatidate <=> 1-Acyl-sn-glycerol 3-phosphate. Phosphatidate + CoA <=> 1-Acyl-sn-glycerol 3-phosphate + Acyl-CoA (R02241, EC 2.3.1.51). Catalysed by 1-acyl-sn-glycerol-3-phosphate acyltransferase: D650_1920.
- 1,2-Diacyl-sn-glycerol <=> Phosphatidate. ATP + 1,2-Diacyl-sn-glycerol <=> ADP + Phosphatidate (R02240, EC 2.7.1.107). Catalysed by diacylglycerol kinase (ATP): D650_11840.
- ADP <=> ATP. ATP + NDP <=> ADP + Nucleoside triphosphate (R00331, EC 2.7.4.6). Catalysed by nucleoside-diphosphate kinase: D650_19830.
- L-Ornithine <=> L-Glutamate 5-semialdehyde. L-Ornithine + 2-Oxoglutarate <=> L-Glutamate 5-semialdehyde + L-Glutamate (R00667, EC 2.6.1.13). Catalysed by ornithine--oxo-acid transaminase: D650_25080.
- L-Glutamate 5-semialdehyde <=> L-Glutamyl 5-phosphate. L-Glutamate 5-semialdehyde + Orthophosphate + NADP+ <=> L-Glutamyl 5-phosphate + NADPH + H+ (R03313, EC 1.2.1.41). Catalysed by glutamate-5-semialdehyde dehydrogenase: proA (D650_3530).
- N-Acetyl-L-glutamate 5-semialdehyde <=> N-Acetyl-L-glutamate 5-phosphate. N-Acetyl-L-glutamate 5-semialdehyde + Orthophosphate + NADP+ <=> N-Acetyl-L-glutamate 5-phosphate + NADPH + H+ (R03443, EC 1.2.1.38). Catalysed by N-acetyl-gamma-glutamyl-phosphate reductase: argC (D650_8210).
- sn-Glycerol 3-phosphate <=> Glycerone phosphate. sn-Glycerol 3-phosphate + NAD+ <=> Glycerone phosphate + NADH + H+ (R00842, EC 1.1.1.94). Catalysed by glycerol-3-phosphate dehydrogenase (NAD(P)+): D650_4340.
- sn-Glycerol 3-phosphate <=> Glycerone phosphate. sn-Glycerol 3-phosphate + NADP+ <=> Glycerone phosphate + NADPH + H+ (R00844, EC 1.1.1.94). Catalysed by glycerol-3-phosphate dehydrogenase (NAD(P)+): D650_4340.
- sn-Glycerol 3-phosphate <=> Glycerone phosphate. sn-Glycerol 3-phosphate + FAD <=> Glycerone phosphate + FADH2 (R00848, EC 1.1.5.3). Catalysed by glycerol-3-phosphate dehydrogenase: D650_510.
- sn-Glycerol 3-phosphate <=> 1-Acyl-sn-glycerol 3-phosphate. sn-Glycerol 3-phosphate + Acyl-CoA <=> 1-Acyl-sn-glycerol 3-phosphate + CoA (R00851, EC 2.3.1.15). Catalysed by glycerol-3-phosphate O-acyltransferase: D650_20190.
- sn-Glycerol 3-phosphate <=> 1-Acyl-sn-glycerol 3-phosphate. Acyl phosphate + sn-Glycerol 3-phosphate <=> 1-Acyl-sn-glycerol 3-phosphate + Orthophosphate (R12241, EC 2.3.1.275). Catalysed by acyl phosphate:glycerol-3-phosphate acyltransferase: D650_8710.
- D-Ribulose 5-phosphate <=> D-Xylulose 5-phosphate (R01529, EC 5.1.3.1). Catalysed by ribulose-phosphate 3-epimerase: D650_3980.
- 2-Polyprenyl-6-methoxyphenol <=> 2-Polyprenyl-6-methoxy-1,4-benzoquinone. 2-Polyprenyl-6-methoxyphenol + Oxygen <=> 2-Polyprenyl-6-methoxy-1,4-benzoquinone + H2O (R08773, EC 1.14.13.-). Catalysed by 2-octaprenyl-6-methoxyphenol hydroxylase: D650_20290.
- 2-Polyprenyl-6-methoxy-1,4-benzoquinone <=> 2-Polyprenyl-3-methyl-6-methoxy-1,4-benzoquinone. 2-Polyprenyl-6-methoxy-1,4-benzoquinone + S-Adenosyl-L-methionine <=> 2-Polyprenyl-3-methyl-6-methoxy-1,4-benzoquinone + S-Adenosyl-L-homocysteine (R08774). Catalysed by demethylmenaquinone methyltransferase / 2-methoxy-6-polyprenyl-1,4-benzoquinol methylase: D650_3810.
- 2-Polyprenyl-3-methyl-6-methoxy-1,4-benzoquinone <=> 2-Polyprenyl-3-methyl-5-hydroxy-6-methoxy-1,4-benzoquinone. 2-Polyprenyl-3-methyl-6-methoxy-1,4-benzoquinone + Reduced acceptor + Oxygen <=> 2-Polyprenyl-3-methyl-5-hydroxy-6-methoxy-1,4-benzoquinone + Acceptor + H2O (R08775, EC 1.14.13.-). Catalysed by 3-demethoxyubiquinol 3-hydroxylase: ubiF.
- D-Fructose 6-phosphate <=> D-Fructose 1,6-bisphosphate. ATP + D-Fructose 6-phosphate <=> ADP + D-Fructose 1,6-bisphosphate (R00756, EC 2.7.1.11). Catalysed by 6-phosphofructokinase 1: pfkA (D650_9210).
- D-Fructose 1,6-bisphosphate <=> Glycerone phosphate + D-Glyceraldehyde 3-phosphate (R01068, EC 4.1.2.13). Catalysed by fructose-bisphosphate aldolase, class II: D650_7620.
- D-Glyceraldehyde 3-phosphate <=> Glycerone phosphate (R01015, EC 5.3.1.1). Catalysed by triosephosphate isomerase (TIM): D650_4080.
- D-Glyceraldehyde 3-phosphate <=> 3-Phospho-D-glyceroyl phosphate. D-Glyceraldehyde 3-phosphate + Orthophosphate + NAD+ <=> 3-Phospho-D-glyceroyl phosphate + NADH + H+ (R01061, EC 1.2.1.12). Catalysed by glyceraldehyde 3-phosphate dehydrogenase (phosphorylating): gap (D650_13130).
- D-Glyceraldehyde 3-phosphate + D-Fructose 6-phosphate <=> D-Erythrose 4-phosphate + D-Xylulose 5-phosphate. D-Fructose 6-phosphate + D-Glyceraldehyde 3-phosphate <=> D-Erythrose 4-phosphate + D-Xylulose 5-phosphate (R01067, EC 2.2.1.1). Catalysed by transketolase: tkt (D650_19590).
- D-Glyceraldehyde 3-phosphate + Sedoheptulose 7-phosphate <=> D-Xylulose 5-phosphate + D-Ribose 5-phosphate. Sedoheptulose 7-phosphate + D-Glyceraldehyde 3-phosphate <=> D-Ribose 5-phosphate + D-Xylulose 5-phosphate (R01641, EC 2.2.1.1). Catalysed by transketolase: tkt.
- D-Ribose 5-phosphate <=> 5-Phospho-alpha-D-ribose 1-diphosphate. ATP + D-Ribose 5-phosphate <=> AMP + 5-Phospho-alpha-D-ribose 1-diphosphate (R01049, EC 2.7.6.1). Catalysed by ribose-phosphate pyrophosphokinase: D650_16020.
- D-Ribose 5-phosphate <=> D-Ribulose 5-phosphate (R01056, EC 5.3.1.6). Catalysed by ribose 5-phosphate isomerase A: D650_23620.
- D-Glyceraldehyde 3-phosphate + Sedoheptulose 7-phosphate <=> D-Erythrose 4-phosphate + D-Fructose 6-phosphate. Sedoheptulose 7-phosphate + D-Glyceraldehyde 3-phosphate <=> D-Erythrose 4-phosphate + D-Fructose 6-phosphate (R08575, EC 2.2.1.2). Catalysed by transaldolase: tal (D650_2840).
- D-Fructose 6-phosphate <=> D-Fructose 1,6-bisphosphate. D-Fructose 1,6-bisphosphate + H2O <=> D-Fructose 6-phosphate + Orthophosphate (R00762, EC 3.1.3.11). Catalysed by fructose-1,6-bisphosphatase I: D650_24110.
- 2-Oxoadipate <=> Glutaryl-CoA. 2-Oxoadipate + CoA + NAD+ <=> Glutaryl-CoA + CO2 + NADH + H+ (R01933, EC 1.2.1.-). Catalysed by dihydrolipoyl dehydrogenase: lpdA; 2-oxoglutarate dehydrogenase E2 component (dihydrolipoamide succinyltransferase): D650_13350.
- Indole <=> L-Tryptophan. L-Serine + Indole <=> L-Tryptophan + H2O (R00674, EC 4.2.1.20). Catalysed by tryptophan synthase alpha chain: D650_13630; tryptophan synthase beta chain: trpB.
- Prephenate <=> 3-(4-Hydroxyphenyl)pyruvate. Prephenate + NAD+ <=> 3-(4-Hydroxyphenyl)pyruvate + CO2 + NADH + H+ (R01728, EC 1.3.1.12). Catalysed by chorismate mutase / prephenate dehydrogenase: D650_7280.
- Isocitrate <=> Oxalosuccinate. Isocitrate + NADP+ <=> Oxalosuccinate + NADPH + H+ (R01899, EC 1.1.1.42). Catalysed by isocitrate dehydrogenase: D650_11400.
- Oxalosuccinate <=> 2-Oxoglutarate. Oxalosuccinate <=> 2-Oxoglutarate + CO2 (R00268, EC 1.1.1.42). Catalysed by isocitrate dehydrogenase: D650_11400.
- (S)-Malate <=> Fumarate. (S)-Malate <=> Fumarate + H2O (R01082, EC 4.2.1.2). Catalysed by fumarate hydratase, class II: fumC (D650_1560).
- alpha-D-Glucose 6-phosphate <=> beta-D-Glucose 6-phosphate (R02739, EC 5.1.3.15, 5.3.1.9). Catalysed by glucose-6-phosphate 1-epimerase: D650_18760, D650_24100; glucose-6-phosphate isomerase: D650_7850.
- beta-D-Glucose 6-phosphate <=> D-Glucono-1,5-lactone 6-phosphate. beta-D-Glucose 6-phosphate + NADP+ <=> D-Glucono-1,5-lactone 6-phosphate + NADPH + H+ (R02736, EC 1.1.1.363, 1.1.1.49). Catalysed by glucose-6-phosphate 1-dehydrogenase: D650_4760.
- D-Glucono-1,5-lactone 6-phosphate <=> 6-Phospho-D-gluconate. D-Glucono-1,5-lactone 6-phosphate + H2O <=> 6-Phospho-D-gluconate (R02035, EC 3.1.1.31). Catalysed by 6-phosphogluconolactonase: pgl (D650_4770).
- 6-Phospho-D-gluconate <=> D-Ribulose 5-phosphate. 6-Phospho-D-gluconate + NADP+ <=> D-Ribulose 5-phosphate + CO2 + NADPH + H+ (R01528, EC 1.1.1.44). Catalysed by 6-phosphogluconate dehydrogenase: D650_4800.
- 6-Phospho-D-gluconate <=> D-Ribulose 5-phosphate. 6-Phospho-D-gluconate + NAD+ <=> D-Ribulose 5-phosphate + CO2 + NADH + H+ (R10221, EC 1.1.1.343). Catalysed by 6-phosphogluconate dehydrogenase: D650_4800.
- beta-D-Glucose 6-phosphate <=> D-Glucono-1,5-lactone 6-phosphate. beta-D-Glucose 6-phosphate + NAD+ <=> D-Glucono-1,5-lactone 6-phosphate + NADH + H+ (R10907, EC 1.1.1.363). Catalysed by glucose-6-phosphate 1-dehydrogenase: D650_4760.
- alpha-D-Glucose 6-phosphate <=> beta-D-Fructose 6-phosphate (R02740, EC 5.3.1.9). Catalysed by glucose-6-phosphate isomerase: D650_7850.
- alpha-D-Glucose 6-phosphate <=> D-Fructose 6-phosphate (R13199, EC 5.3.1.9). Catalysed by glucose-6-phosphate isomerase: D650_7850.
- D-Glucono-1,5-lactone <=> D-Gluconic acid. D-Glucono-1,5-lactone + H2O <=> D-Gluconic acid (R01519, EC 3.1.1.17). Catalysed by gluconolactonase: D650_460.
- D-Gluconic acid <=> 6-Phospho-D-gluconate. ATP + D-Gluconic acid <=> ADP + 6-Phospho-D-gluconate (R01737, EC 2.7.1.12). Catalysed by gluconokinase: idnK (D650_25850).
- D-Glucose 6-phosphate <=> D-Fructose 6-phosphate (R00771, EC 5.3.1.9). Catalysed by glucose-6-phosphate isomerase: D650_7850.
- 1D-myo-Inositol 3-phosphate <=> myo-Inositol. 1D-myo-Inositol 3-phosphate + H2O <=> myo-Inositol + Orthophosphate (R01187, EC 3.1.3.25). Catalysed by myo-inositol-1(or 4)-monophosphatase: D650_6290.
- myo-Inositol <=> 2,4,6/3,5-Pentahydroxycyclohexanone. myo-Inositol + NAD+ <=> 2,4,6/3,5-Pentahydroxycyclohexanone + NADH + H+ (R01183, EC 1.1.1.18). Catalysed by myo-inositol 2-dehydrogenase / D-chiro-inositol 1-dehydrogenase: iolG (D650_25700).
- Starch <=> D-Glucose 1-phosphate. Starch + Orthophosphate <=> Amylose + D-Glucose 1-phosphate (R02111, EC 2.4.1.1). Catalysed by glycogen phosphorylase: D650_6770; 4-alpha-glucanotransferase: D650_21210, D650_6760.
- Starch <=> Maltose + Dextrin. Starch <=> Dextrin + Maltose (R02112, EC 3.2.1.1). Catalysed by alpha-amylase: D650_6790.
- Maltodextrin <=> Maltose. Maltodextrin + H2O <=> Maltose (R11262, EC 3.2.1.1). Catalysed by alpha-amylase: D650_6790.
- L-Homoserine <=> O-Succinyl-L-homoserine. Succinyl-CoA + L-Homoserine <=> CoA + O-Succinyl-L-homoserine (R01777, EC 2.3.1.46). Catalysed by homoserine O-acetyltransferase/O-succinyltransferase: D650_13700.
- O-Succinyl-L-homoserine <=> Succinate + L-Cystathionine. O-Succinyl-L-homoserine + L-Cysteine <=> L-Cystathionine + Succinate (R03260, EC 2.5.1.48). Catalysed by cystathionine gamma-synthase: D650_11300.
- Succinate <=> Succinyl-CoA. ATP + Succinate + CoA <=> ADP + Orthophosphate + Succinyl-CoA (R00405, EC 6.2.1.5). Catalysed by succinyl-CoA synthetase alpha subunit: D650_13380; succinyl-CoA synthetase beta subunit: D650_13370.
- Succinate <=> Fumarate. Quinone + Succinate <=> Hydroquinone + Fumarate (R02164, EC 1.3.5.1). Catalysed by succinate dehydrogenase flavoprotein subunit: D650_1470; succinate dehydrogenase iron-sulfur subunit: D650_1480; succinate dehydrogenase subunit C: D650_1490; succinate dehydrogenase subunit D: D650_1500.
- L-Threonine <=> 2-Oxobutanoate. L-Threonine <=> 2-Oxobutanoate + Ammonia (R00996, EC 4.3.1.19). Catalysed by threonine dehydratase: ilvA.
- Fe-coproporphyrin III <=> Coproporphyrin III. Fe-coproporphyrin III + 2 H+ <=> Coproporphyrin III + Fe2+ (R11329, EC 4.99.1.9). Catalysed by protoporphyrin/coproporphyrin ferrochelatase: D650_23910.
- Aminofructose 6-phosphate <=> Iminoerythrose 4-phosphate. Aminofructose 6-phosphate + D-Ribose 5-phosphate <=> Iminoerythrose 4-phosphate + Sedoheptulose 7-phosphate (R06590, EC 2.2.1.1). Catalysed by transketolase: tkt.
- AMP <=> ADP. ATP + AMP <=> 2 ADP (R00127, EC 2.7.4.3). Catalysed by adenylate kinase: D650_21610.
- IMP <=> 1-(5'-Phosphoribosyl)-5-formamido-4-imidazolecarboxamide. IMP + H2O <=> 1-(5'-Phosphoribosyl)-5-formamido-4-imidazolecarboxamide (R01127, EC 3.5.4.10). Catalysed by phosphoribosylaminoimidazolecarboxamide formyltransferase / IMP cyclohydrolase: purH (D650_19880).
- IMP <=> Xanthosine 5'-phosphate. IMP + NAD+ + H2O <=> Xanthosine 5'-phosphate + NADH + H+ (R01130, EC 1.1.1.205). Catalysed by IMP dehydrogenase: D650_12400.
- Xanthosine 5'-phosphate <=> Xanthine. Xanthosine 5'-phosphate + Diphosphate <=> Xanthine + 5-Phospho-alpha-D-ribose 1-diphosphate (R02142, EC 2.4.2.22, 2.4.2.8). Catalysed by hypoxanthine phosphoribosyltransferase: hpt (D650_15390); xanthine phosphoribosyltransferase: D650_20860.
- Xanthosine 5'-phosphate <=> Xanthosine. Xanthosine 5'-phosphate + H2O <=> Xanthosine + Orthophosphate (R02719, EC 3.1.3.5). Catalysed by 5'/3'-nucleotidase: D650_4060; 5'-nucleotidase / UDP-sugar diphosphatase: ushA (D650_11850).
- Xanthosine <=> Xanthine. Xanthosine + Orthophosphate <=> Xanthine + alpha-D-Ribose 1-phosphate (R02297, EC 2.4.2.1). Catalysed by purine-nucleoside phosphorylase: deoD (D650_8150).
- L-Asparagine <=> L-Aspartate. ATP + L-Aspartate + Ammonia <=> AMP + Diphosphate + L-Asparagine (R00483, EC 6.3.1.1). Catalysed by aspartate--ammonia ligase: D650_230.
- L-Asparagine <=> L-Aspartate. L-Asparagine + H2O <=> L-Aspartate + Ammonia (R00485, EC 3.5.1.1). Catalysed by L-asparaginase: D650_10760, D650_5590.
- N-Acetylornithine <=> L-Ornithine. N-Acetylornithine + H2O <=> Acetate + L-Ornithine (R00669, EC 3.5.1.16). Catalysed by acetylornithine deacetylase: D650_5380.
- Ethanol <=> Acetaldehyde. Ethanol + NADP+ <=> Acetaldehyde + NADPH + H+ (R00746, EC 1.1.1.2). Catalysed by alcohol dehydrogenase (NADP+): D650_3140.
- Ethanol <=> Acetaldehyde. Ethanol + NAD+ <=> Acetaldehyde + NADH + H+ (R00754, EC 1.1.1.1). Catalysed by acetaldehyde dehydrogenase / alcohol dehydrogenase: D650_8520.
- 5-Phosphoribosylamine <=> 5-Phospho-alpha-D-ribose 1-diphosphate. 5-Phosphoribosylamine + Diphosphate + L-Glutamate <=> L-Glutamine + 5-Phospho-alpha-D-ribose 1-diphosphate + H2O (R01072, EC 2.4.2.14). Catalysed by amidophosphoribosyltransferase: D650_16820.
- L-Leucine <=> 4-Methyl-2-oxopentanoate. L-Leucine + 2-Oxoglutarate <=> 4-Methyl-2-oxopentanoate + L-Glutamate (R01090, EC 2.6.1.42). Catalysed by branched-chain amino acid aminotransferase: D650_7340.
- alpha-D-Glucose <=> beta-D-Glucose (R01602, EC 5.1.3.3). Catalysed by aldose 1-epimerase: D650_20460.
- N-Acetylornithine <=> N-Acetyl-L-glutamate 5-semialdehyde. N-Acetylornithine + 2-Oxoglutarate <=> N-Acetyl-L-glutamate 5-semialdehyde + L-Glutamate (R02283, EC 2.6.1.11). Catalysed by acetylornithine/N-succinyldiaminopimelate aminotransferase: D650_8230.
- 5-Phosphoribosylamine <=> 5'-Phosphoribosylglycinamide. ATP + 5-Phosphoribosylamine + Glycine <=> ADP + Orthophosphate + 5'-Phosphoribosylglycinamide (R04144, EC 6.3.4.13). Catalysed by phosphoribosylamine---glycine ligase: D650_21190.
- 5'-Phosphoribosylglycinamide <=> 5'-Phosphoribosyl-N-formylglycinamide. 10-Formyltetrahydrofolate + 5'-Phosphoribosylglycinamide <=> Tetrahydrofolate + 5'-Phosphoribosyl-N-formylglycinamide (R04325, EC 2.1.2.2). Catalysed by phosphoribosylglycinamide formyltransferase 1: D650_6400.
- 5'-Phosphoribosyl-N-formylglycinamide <=> 2-(Formamido)-N1-(5'-phosphoribosyl)acetamidine. ATP + 5'-Phosphoribosyl-N-formylglycinamide + L-Glutamine + H2O <=> ADP + Orthophosphate + 2-(Formamido)-N1-(5'-phosphoribosyl)acetamidine + L-Glutamate (R04463, EC 6.3.5.3). Catalysed by phosphoribosylformylglycinamidine synthase: D650_27130.
- 2-(Formamido)-N1-(5'-phosphoribosyl)acetamidine <=> Aminoimidazole ribotide. ATP + 2-(Formamido)-N1-(5'-phosphoribosyl)acetamidine <=> ADP + Orthophosphate + Aminoimidazole ribotide (R04208, EC 6.3.3.1). Catalysed by phosphoribosylformylglycinamidine cyclo-ligase: D650_6560.
- Aminoimidazole ribotide <=> 5-Carboxyamino-1-(5-phospho-D-ribosyl)imidazole. ATP + Aminoimidazole ribotide + HCO3- <=> ADP + Orthophosphate + 5-Carboxyamino-1-(5-phospho-D-ribosyl)imidazole (R07404, EC 6.3.4.18). Catalysed by 5-(carboxyamino)imidazole ribonucleotide synthase: D650_10750.
- 5-Carboxyamino-1-(5-phospho-D-ribosyl)imidazole <=> 1-(5-Phospho-D-ribosyl)-5-amino-4-imidazolecarboxylate (R07405, EC 5.4.99.18). Catalysed by 5-(carboxyamino)imidazole ribonucleotide mutase: purE (D650_10770).
- 1-(5-Phospho-D-ribosyl)-5-amino-4-imidazolecarboxylate <=> 1-(5'-Phosphoribosyl)-5-amino-4-(N-succinocarboxamide)-imidazole. ATP + 1-(5-Phospho-D-ribosyl)-5-amino-4-imidazolecarboxylate + L-Aspartate <=> ADP + Orthophosphate + 1-(5'-Phosphoribosyl)-5-amino-4-(N-succinocarboxamide)-imidazole (R04591, EC 6.3.2.6). Catalysed by phosphoribosylaminoimidazole-succinocarboxamide synthase: D650_24290.
- 1-(5'-Phosphoribosyl)-5-amino-4-(N-succinocarboxamide)-imidazole <=> 1-(5'-Phosphoribosyl)-5-amino-4-imidazolecarboxamide. 1-(5'-Phosphoribosyl)-5-amino-4-(N-succinocarboxamide)-imidazole <=> Fumarate + 1-(5'-Phosphoribosyl)-5-amino-4-imidazolecarboxamide (R04559, EC 4.3.2.2). Catalysed by adenylosuccinate lyase: D650_13960.
- 1-(5'-Phosphoribosyl)-5-amino-4-imidazolecarboxamide <=> 1-(5'-Phosphoribosyl)-5-formamido-4-imidazolecarboxamide. 10-Formyltetrahydrofolate + 1-(5'-Phosphoribosyl)-5-amino-4-imidazolecarboxamide <=> Tetrahydrofolate + 1-(5'-Phosphoribosyl)-5-formamido-4-imidazolecarboxamide (R04560, EC 2.1.2.3). Catalysed by phosphoribosylaminoimidazolecarboxamide formyltransferase / IMP cyclohydrolase: purH.
- 5'-Phosphoribosylglycinamide <=> 5'-Phosphoribosyl-N-formylglycinamide. Formate + ATP + 5'-Phosphoribosylglycinamide <=> ADP + Orthophosphate + 5'-Phosphoribosyl-N-formylglycinamide (R06974, EC 6.3.1.21). Catalysed by phosphoribosylglycinamide formyltransferase 2: purT (D650_20130).
- 2-Octaprenyl-6-methoxy-1,4-benzoquinone <=> 2-Octaprenyl-3-methyl-6-methoxy-1,4-benzoquinone. 2-Octaprenyl-6-methoxy-1,4-benzoquinone + S-Adenosyl-L-methionine <=> 2-Octaprenyl-3-methyl-6-methoxy-1,4-benzoquinone + S-Adenosyl-L-homocysteine (R04990). Catalysed by demethylmenaquinone methyltransferase / 2-methoxy-6-polyprenyl-1,4-benzoquinol methylase: D650_3810.
- 2-Octaprenyl-3-methyl-5-hydroxy-6-methoxy-1,4-benzoquinone <=> Ubiquinone-8. 2-Octaprenyl-3-methyl-5-hydroxy-6-methoxy-1,4-benzoquinone + S-Adenosyl-L-methionine <=> Ubiquinone-8 + S-Adenosyl-L-homocysteine (R05614, EC 2.1.1.64). Catalysed by 2-polyprenyl-6-hydroxyphenyl methylase / 3-demethylubiquinone-9 3-methyltransferase: D650_20720.
- UDP-glucose <=> D-Glucose 1-phosphate. UTP + D-Glucose 1-phosphate <=> Diphosphate + UDP-glucose (R00289, EC 2.7.7.9). Catalysed by UTP--glucose-1-phosphate uridylyltransferase: galU (D650_12510).
- D-Fructose <=> D-Fructose 6-phosphate. ATP + D-Fructose <=> ADP + D-Fructose 6-phosphate (R00760, EC 2.7.1.4). Catalysed by fructokinase: D650_23980.
- Sucrose <=> D-Fructose. Sucrose + H2O <=> D-Fructose + D-Glucose (R00801, EC 3.2.1.26). Catalysed by beta-fructofuranosidase: D650_23970.
- Enzyme N6-(dihydrolipoyl)lysine + NAD+ <=> Enzyme N6-(lipoyl)lysine + NADH + H+ (R07618, EC 1.8.1.4). Catalysed by dihydrolipoyl dehydrogenase: lpdA.

## Other genes on the map
- D650_6980: thiosulfate sulfurtransferase GlpE [K02439; EC 2.8.1.1]
- D650_24260: phosphate acetyltransferase PlsX [K03621; EC 2.3.1.274]

## Modules complete in this genome
- Valine/isoleucine biosynthesis, pyruvate => valine / 2-oxobutanoate => isoleucine (M00019)
- Cysteine biosynthesis, serine => cysteine (M00021)
- Shikimate pathway, phosphoenolpyruvate + erythrose-4P => chorismate (M00022)
- Tryptophan biosynthesis, chorismate => tryptophan (M00023)
- Histidine biosynthesis, PRPP => histidine (M00026)
- Menaquinone biosynthesis, chorismate (+ polyprenyl-PP) => menaquinol (M00116)
- Ubiquinone biosynthesis, prokaryotes, chorismate (+ polyprenyl-PP) => ubiquinol (M00117)
- Threonine biosynthesis, aspartate => homoserine => threonine (M00018)
- Heme biosynthesis, plants and bacteria, glutamate => heme (M00121)
- Leucine biosynthesis, 2-oxoisovalerate => 2-oxoisocaproate (M00432)

## Related pathways
- Glycolysis / Gluconeogenesis; Citrate cycle (TCA cycle); Pentose phosphate pathway; Ascorbate and aldarate metabolism; Ubiquinone and other terpenoid-quinone biosynthesis; Arginine biosynthesis; Purine metabolism; Alanine, aspartate and glutamate metabolism; Glycine, serine and threonine metabolism; Monobactam biosynthesis; Cysteine and methionine metabolism; Valine, leucine and isoleucine degradation; Valine, leucine and isoleucine biosynthesis; Lysine biosynthesis; Carbapenem biosynthesis; Histidine metabolism; Tryptophan metabolism; Phenylalanine, tyrosine and tryptophan biosynthesis; Novobiocin biosynthesis; Cyanoamino acid metabolism; Starch and sucrose metabolism; Streptomycin biosynthesis; Glycerophospholipid metabolism; Glyoxylate and dicarboxylate metabolism; Butanoate metabolism; Riboflavin metabolism; Pantothenate and CoA biosynthesis; Porphyrin metabolism; Terpenoid backbone biosynthesis; Biosynthesis of various plant secondary metabolites
